Purine synthesis in Streptococcus mutans TCI 152
Subsystem of AGORA2 Streptococcus mutans TCI 152, a genome-scale metabolic model of Streptococcus mutans TCI 152, version 2.01. It holds 11 reactions and 18 genes.

- N6-(1,2-Dicarboxyethyl)-AMP ⇌ AMP + Fumarate in the cytosol. adenylsuccinate lyase (EC 4.3.2.2), encoded by (K7K_RS0100260 or WP_019317587.1) or (WP_019317587.1 or K7K_RS0100260). Rhea 16856; KEGG R01083; MetaNetX MNXR95493.
- (S)-2-[5-Amino-1-(5-phospho-D-ribosyl)imidazole-4-carboxamido]succinate ⇌ 5-Amino-1-(5-Phospho-D-ribosyl)imidazole-4-carboxamide + Fumarate in the cytosol. adenylosuccinate lyase (EC 4.3.2.2), encoded by (WP_019317587.1 or K7K_RS0100260) or (K7K_RS0100260 or WP_019317587.1). MetaNetX MNXR95494.
- 10-Formyltetrahydrofolate + 5-Amino-1-(5-Phospho-D-ribosyl)imidazole-4-carboxamide ⇌ 5-Formamido-1-(5-phospho-D-ribosyl)imidazole-4-carboxamide + 5,6,7,8-Tetrahydrofolate in the cytosol. Phosphoribosylaminoimidazolecarboxamide Formyltransferase (EC 2.1.2.3), encoded by (WP_025985827.1 or K7K_RS0100205) and K7K_RS0100205. Rhea 22195; KEGG R04560; MetaNetX MNXR95639.
- H2O + IMP ⇌ 5-Formamido-1-(5-phospho-D-ribosyl)imidazole-4-carboxamide in the cytosol. IMP Cyclohydrolase (EC 2.1.2.3, 3.5.4.10), encoded by (K7K_RS0100205 or WP_025985827.1) and K7K_RS0100205. Rhea 18448; KEGG R01127; MetaNetX MNXR100783.
- L-glutamine + H2O + 5-Phospho-alpha-D-ribose 1-diphosphate → L-glutamate + Diphosphate + 5-Phospho-beta-D-ribosylamine in the cytosol. Glutamine Phosphoribosyldiphosphate Amidotransferase (EC 2.4.2.14), encoded by (K7K_RS0100180 or purF [WP_002263130.1]) or (K7K_RS0102320 or WP_002270152.1). Rhea 14908; KEGG R01072; MetaNetX MNXR100287.
- ATP + Glycine + 5-Phospho-beta-D-ribosylamine → ADP + N1-(5-Phospho-D-ribosyl)glycinamide + H+ + phosphate in the cytosol. phosphoribosylglycinamide synthetase (EC 6.3.4.13), encoded by WP_002289613.1 or K7K_RS0100230. MetaNetX MNXR69784.
- 10-Formyltetrahydrofolate + N1-(5-Phospho-D-ribosyl)glycinamide → N2-Formyl-N1-(5-phospho-D-ribosyl)glycinamide + H+ + 5,6,7,8-Tetrahydrofolate in the cytosol. phosphoribosylglycinamide formyltransferase, irreversible (EC 2.1.2.2), encoded by (WP_002273392.1 or K7K_RS0100190) or (K7K_RS0100190 or WP_002273392.1). MetaNetX MNXR2551.
- ATP + N2-Formyl-N1-(5-phospho-D-ribosyl)glycinamide + L-glutamine + H2O → ADP + 2-(Formamido)-N1-(5-phospho-D-ribosyl)acetamidine + L-glutamate + H+ + phosphate in the cytosol. Phosphoribosylformylglycinamidine Synthase (EC 6.3.5.3), encoded by unknown gene and K7K_RS0100170 and K7K_RS0100170. MetaNetX MNXR103165.
- ATP + 2-(Formamido)-N1-(5-phospho-D-ribosyl)acetamidine → ADP + 5-amino-1-(5-phospho-D-ribosyl)imidazole + 2 H+ + phosphate in the cytosol. phosphoribosylaminoimidazole synthase (EC 6.3.3.1), encoded by (WP_050542050.1 or K7K_RS1000000109805) or (WP_050542050.1 or K7K_RS1000000109805). MetaNetX MNXR103157.
- 5-amino-1-(5-phospho-D-ribosyl)imidazole + ATP + Bicarbonate → 5-amino-1-(5-phospho-D-ribosyl)imidazole-4-carboxylate + ADP + H+ + phosphate in the cytosol. Phosphoribosylaminoimidazole carboxylase (EC 4.1.1.21), encoded by K7K_RS0100245 and K7K_RS0100240. MetaNetX MNXR79878.
- 5-amino-1-(5-phospho-D-ribosyl)imidazole-4-carboxylate + L-aspartate + ATP → (S)-2-[5-Amino-1-(5-phospho-D-ribosyl)imidazole-4-carboxamido]succinate + ADP + H+ + phosphate in the cytosol. phosphoribosylaminoimidazolesuccinocarboxamide synthase (EC 6.3.2.6), encoded by K7K_RS0100165 or (K7K_RS1000000109805 or WP_050542050.1). MetaNetX MNXR103158.